Metabolic pathways - Mycolicibacter virginiensis (part 8 of 8)
KEGG pathway mvm01100
Organism: Mycolicibacter virginiensis (Prokaryotes > Bacteria > Actinomycetota > Mycolicibacter)
The steps and any description are KEGG's general ones. This genome's genes are matched to them by orthology.

## Further reactions
* N-Acetyl-D-glucosamine 6-phosphate <=> D-Glucosamine 6-phosphate. N-Acetyl-D-glucosamine 6-phosphate + H2O <=> D-Glucosamine 6-phosphate + Acetate (R02059, EC 3.5.1.25). Catalysed by N-acetylglucosamine-6-phosphate deacetylase: nagA (MJO54_17875).
* Ethanolamine <=> Acetaldehyde. Ethanolamine <=> Acetaldehyde + Ammonia (R00749, EC 4.3.1.7). Catalysed by ethanolamine ammonia-lyase large subunit: MJO54_08565; ethanolamine ammonia-lyase small subunit: eutC (MJO54_08570).
* CDP-diacylglycerol <=> Phosphatidylglycerophosphate. CDP-diacylglycerol + sn-Glycerol 3-phosphate <=> CMP + Phosphatidylglycerophosphate (R01801, EC 2.7.8.5). Catalysed by CDP-diacylglycerol---glycerol-3-phosphate 3-phosphatidyltransferase: pgsA (MJO54_14255).
* CDP-diacylglycerol + Phosphatidylglycerol <=> Cardiolipin. Phosphatidylglycerol + CDP-diacylglycerol <=> Cardiolipin + CMP (R02030, EC 2.7.8.41). Catalysed by cardiolipin synthase (CMP-forming): MJO54_11020.
* D-Glucose 6-phosphate <=> D-Glucose. ATP + D-Glucose <=> ADP + D-Glucose 6-phosphate (R00299, EC 2.7.1.2). Catalysed by glucokinase: MJO54_03755.
* D-Glucose 6-phosphate <=> D-Fructose 6-phosphate (R00771, EC 5.3.1.9). Catalysed by glucose-6-phosphate isomerase: pgi.
* D-Glucose 6-phosphate <=> 1D-myo-Inositol 3-phosphate (R07324, EC 5.5.1.4). Catalysed by myo-inositol-1-phosphate synthase: MJO54_23360.
* Cys-Gly <=> Glycine + L-Cysteine. Cys-Gly + H2O <=> L-Cysteine + Glycine (R00899, EC 3.4.11.1, 3.4.11.2). Catalysed by leucyl aminopeptidase: MJO54_09495; aminopeptidase N: pepN (MJO54_07920).
* R-S-Cysteinylglycine <=> S-Substituted L-cysteine. R-S-Cysteinylglycine + H2O <=> S-Substituted L-cysteine + Glycine (R04951, EC 3.4.11.1, 3.4.11.2). Catalysed by leucyl aminopeptidase: MJO54_09495; aminopeptidase N: pepN.
* Glutathione disulfide <=> Glutathione. Hydrogen peroxide + 2 Glutathione <=> Glutathione disulfide + 2 H2O (R00274, EC 1.11.1.9). Catalysed by glutathione peroxidase: MJO54_20125.
* L-Fuculose 1-phosphate <=> Glycerone phosphate. L-Fuculose 1-phosphate <=> Glycerone phosphate + (S)-Lactaldehyde (R02262, EC 4.1.2.17). Catalysed by L-fuculose-phosphate aldolase: MJO54_13125.
* Nitroalkane <=> Nitrite. Ethylnitronate + Oxygen + Reduced FMN <=> Acetaldehyde + Nitrite + FMN + H2O (R00025, EC 1.13.12.16). Catalysed by nitronate monooxygenase: MJO54_10295, MJO54_13395, MJO54_14480.
* L-Asparagine <=> L-Aspartate. L-Asparagine + H2O <=> L-Aspartate + Ammonia (R00485, EC 3.5.1.1). Catalysed by L-asparaginase: MJO54_12245.
* L-Asparagine <=> L-Aspartate. ATP + L-Aspartate + L-Glutamine + H2O <=> AMP + Diphosphate + L-Asparagine + L-Glutamate (R00578, EC 6.3.5.4). Catalysed by asparagine synthase (glutamine-hydrolysing): asnB (MJO54_09555).
* ITP <=> IMP. ITP + H2O <=> IMP + Diphosphate (R00720, EC 3.6.1.66). Catalysed by XTP/dITP diphosphohydrolase: MJO54_07450; nucleoside triphosphate diphosphatase: MJO54_05540.
* ITP <=> IDP. ATP + IDP <=> ADP + ITP (R00722, EC 2.7.4.6). Catalysed by nucleoside-diphosphate kinase: ndk.
* Ethanol <=> Acetaldehyde. Ethanol + NADP+ <=> Acetaldehyde + NADPH + H+ (R00746, EC 1.1.1.2). Catalysed by alcohol dehydrogenase (NADP+): MJO54_15890.
* Ethanol <=> Acetaldehyde. Ethanol + NAD+ <=> Acetaldehyde + NADH + H+ (R00754, EC 1.1.1.1). Catalysed by alcohol dehydrogenase: MJO54_05340, MJO54_09865, MJO54_13345; S-(hydroxymethyl)glutathione dehydrogenase / alcohol dehydrogenase: MJO54_00770, MJO54_20305; alcohol dehydrogenase, propanol-preferring: MJO54_11170.
* D-Sorbitol <=> D-Fructose. D-Sorbitol + NAD+ <=> D-Fructose + NADH + H+ (R00875, EC 1.1.1.14). Catalysed by L-iditol 2-dehydrogenase: MJO54_00580.
* Dolichyl phosphate D-mannose <=> GDP-mannose + Dolichyl phosphate. GDP-mannose + Dolichyl phosphate <=> GDP + Dolichyl phosphate D-mannose (R01009, EC 2.4.1.83). Catalysed by dolichol-phosphate mannosyltransferase: MJO54_11825.
* D-Ribose <=> D-Ribose 5-phosphate. ATP + D-Ribose <=> ADP + D-Ribose 5-phosphate (R01051, EC 2.7.1.15). Catalysed by ribokinase: MJO54_08115.
* Butanal <=> Butanoyl-CoA. Butanal + CoA + NAD+ <=> Butanoyl-CoA + NADH + H+ (R01172, EC 1.2.1.10). Catalysed by acetaldehyde dehydrogenase: MJO54_20700.
* O-Acetyl-L-homoserine <=> L-Homocysteine. O-Acetyl-L-homoserine + Hydrogen sulfide <=> L-Homocysteine + Acetate (R01287, EC 2.5.1.49). Catalysed by O-acetylhomoserine (thiol)-lyase: MJO54_18085.
* Cob(I)alamin <=> Cobamide coenzyme. ATP + Cob(I)alamin <=> Triphosphate + Cobamide coenzyme (R01492, EC 2.5.1.17). Catalysed by cob(I)alamin adenosyltransferase: MJO54_07270; cob(I)alamin adenosyltransferase: cobO.
* Pyridoxal <=> Pyridoxine. Pyridoxine + NADP+ <=> Pyridoxal + NADPH + H+ (R01708, EC 1.1.1.65). Catalysed by pyridoxine 4-dehydrogenase: MJO54_03160.
* Pyridoxal <=> Pyridoxamine. Pyridoxamine + H2O + Oxygen <=> Pyridoxal + Ammonia + Hydrogen peroxide (R01710, EC 1.4.3.5). Catalysed by pyridoxamine 5'-phosphate oxidase: pdxH, MJO54_09580.
* Pyridoxal <=> Pyridoxine. Pyridoxine + Oxygen <=> Pyridoxal + Hydrogen peroxide (R01711, EC 1.4.3.5). Catalysed by pyridoxamine 5'-phosphate oxidase: pdxH, MJO54_09580.
* (R)-S-Lactoylglutathione <=> (R)-Lactate. (R)-S-Lactoylglutathione + H2O <=> Glutathione + (R)-Lactate (R01736, EC 3.1.2.6). Catalysed by hydroxyacylglutathione hydrolase: MJO54_13155.
* O-Acetyl-L-homoserine <=> L-Homoserine. Acetyl-CoA + L-Homoserine <=> CoA + O-Acetyl-L-homoserine (R01776, EC 2.3.1.31). Catalysed by homoserine O-acetyltransferase/O-succinyltransferase: MJO54_18090.
* O-Acetyl-L-homoserine <=> L-Homocysteine. O-Acetyl-L-homoserine + Thiosulfate + Thioredoxin + H+ <=> L-Homocysteine + Sulfite + Thioredoxin disulfide + Acetate (R02026). Catalysed by cystathionine gamma-synthase: MJO54_05875; O-acetylhomoserine (thiol)-lyase: MJO54_18085.
* Imidazole-4-acetaldehyde <=> Imidazole-4-acetate. Imidazole-4-acetaldehyde + NAD+ + H2O <=> Imidazole-4-acetate + NADH + H+ (R04065, EC 1.2.1.3). Catalysed by aldehyde dehydrogenase (NAD+): MJO54_01000, MJO54_15770, MJO54_19150, MJO54_19595, MJO54_19820, MJO54_20255, MJO54_22975.
* N-Methylhistamine <=> Methylimidazole acetaldehyde. N-Methylhistamine + H2O + Oxygen <=> Methylimidazole acetaldehyde + Ammonia + Hydrogen peroxide (R04674, EC 1.4.3.4). Catalysed by monoamine oxidase: MJO54_04785.
* Nicotinamide-beta-riboside <=> Nicotinamide. Nicotinamide-beta-riboside + Orthophosphate <=> Nicotinamide + alpha-D-Ribose 1-phosphate (R02294, EC 2.4.2.1). Catalysed by purine-nucleoside phosphorylase: MJO54_17735.
* Nicotinamide D-ribonucleotide <=> NAD+. NAD+ + H2O <=> AMP + Nicotinamide D-ribonucleotide (R00103, EC 3.6.1.22, 3.6.1.9). Catalysed by NAD+ diphosphatase: nudC; nucleoside triphosphate diphosphatase: MJO54_05540.
* Nicotinamide D-ribonucleotide <=> NAD+. ATP + Nicotinamide D-ribonucleotide <=> Diphosphate + NAD+ (R00137, EC 2.7.7.18). Catalysed by nicotinate-nucleotide adenylyltransferase: nadD.
* Deoxycytidine <=> Deoxyuridine. Deoxycytidine + H2O <=> Deoxyuridine + Ammonia (R02485, EC 3.5.4.5). Catalysed by cytidine deaminase: MJO54_17790.
* Deoxyuridine <=> Uracil. Deoxyuridine + Orthophosphate <=> Uracil + 2-Deoxy-D-ribose 1-phosphate (R02484, EC 2.4.2.4, 2.4.2.1). Catalysed by thymidine phosphorylase: MJO54_17785; purine-nucleoside phosphorylase: MJO54_17735.
* beta-D-Fructose 6-phosphate <=> alpha-D-Glucose 6-phosphate. alpha-D-Glucose 6-phosphate <=> beta-D-Fructose 6-phosphate (R02740, EC 5.3.1.9). Catalysed by glucose-6-phosphate isomerase: pgi.
* 2-Deoxy-D-ribose 5-phosphate <=> D-Glyceraldehyde 3-phosphate. 2-Deoxy-D-ribose 5-phosphate <=> D-Glyceraldehyde 3-phosphate + Acetaldehyde (R01066, EC 4.1.2.4). Catalysed by deoxyribose-phosphate aldolase: deoC (MJO54_02715).
* 2-Deoxy-D-ribose 5-phosphate <=> Deoxyribose. 2-Deoxy-D-ribose 5-phosphate + ADP <=> Deoxyribose + ATP (R02750, EC 2.7.1.15). Catalysed by ribokinase: MJO54_08115.
* 3-Oxoacyl-[acyl-carrier protein] <=> (3R)-3-Hydroxyacyl-[acyl-carrier protein]. (3R)-3-Hydroxyacyl-[acyl-carrier protein] + NADP+ <=> 3-Oxoacyl-[acyl-carrier protein] + NADPH + H+ (R02767, EC 1.1.1.100). Catalysed by 3-oxoacyl-[acyl-carrier protein] reductase: MJO54_01140, MJO54_04065, fabG, MJO54_19255, MJO54_20235, MJO54_20855, MJO54_23135.
* UDP-N-acetylmuramoyl-L-alanine <=> UDP-N-acetylmuramoyl-L-alanyl-D-glutamate. ATP + UDP-N-acetylmuramoyl-L-alanine + D-Glutamate <=> ADP + Orthophosphate + UDP-N-acetylmuramoyl-L-alanyl-D-glutamate (R02783, EC 6.3.2.9). Catalysed by UDP-N-acetylmuramoylalanine--D-glutamate ligase: murD (MJO54_09770).
* UDP-N-acetylmuramoyl-L-alanyl-gamma-D-glutamyl-L-lysine <=> UDPMurNAc(oyl-L-Ala-D-gamma-Glu-L-Lys-D-Ala-D-Ala). ATP + UDP-N-acetylmuramoyl-L-alanyl-gamma-D-glutamyl-L-lysine + D-Alanyl-D-alanine <=> ADP + Orthophosphate + UDPMurNAc(oyl-L-Ala-D-gamma-Glu-L-Lys-D-Ala-D-Ala) (R04573, EC 6.3.2.10). Catalysed by UDP-N-acetylmuramoyl-tripeptide--D-alanyl-D-alanine ligase: MJO54_09760.
* UDPMurNAc(oyl-L-Ala-D-gamma-Glu-L-Lys-D-Ala-D-Ala) <=> MurAc(oyl-L-Ala-D-gamma-Glu-L-Lys-D-Ala-D-Ala)-diphospho-undecaprenol. UDPMurNAc(oyl-L-Ala-D-gamma-Glu-L-Lys-D-Ala-D-Ala) + di-trans,poly-cis-Undecaprenyl phosphate <=> UMP + MurAc(oyl-L-Ala-D-gamma-Glu-L-Lys-D-Ala-D-Ala)-diphospho-undecaprenol (R05629, EC 2.7.8.13). Catalysed by phospho-N-acetylmuramoyl-pentapeptide-transferase: mraY.
* MurAc(oyl-L-Ala-D-gamma-Glu-L-Lys-D-Ala-D-Ala)-diphospho-undecaprenol <=> Undecaprenyl-diphospho-N-acetylmuramoyl-(N-acetylglucosamine)-L-alanyl-gamma-D-glutamyl-L-lysyl-D-alanyl-D-alanine. MurAc(oyl-L-Ala-D-gamma-Glu-L-Lys-D-Ala-D-Ala)-diphospho-undecaprenol + UDP-N-acetyl-alpha-D-glucosamine <=> Undecaprenyl-diphospho-N-acetylmuramoyl-(N-acetylglucosamine)-L-alanyl-gamma-D-glutamyl-L-lysyl-D-alanyl-D-alanine + UDP (R05662, EC 2.4.1.227). Catalysed by UDP-N-acetylglucosamine--N-acetylmuramyl-(pentapeptide) pyrophosphoryl-undecaprenol N-acetylglucosamine transferase: murG.
* Undecaprenyl-diphospho-N-acetylmuramoyl-(N-acetylglucosamine)-L-alanyl-gamma-D-glutamyl-L-lysyl-D-alanyl-D-alanine <=> Undecaprenyl-diphospho-N-acetylmuramoyl-(N-acetylglucosamine)-L-alanyl-D-isoglutaminyl-L-lysyl-D-alanyl-D-alanine. ATP + Undecaprenyl-diphospho-N-acetylmuramoyl-(N-acetylglucosamine)-L-alanyl-gamma-D-glutamyl-L-lysyl-D-alanyl-D-alanine + Ammonia <=> ADP + Orthophosphate + Undecaprenyl-diphospho-N-acetylmuramoyl-(N-acetylglucosamine)-L-alanyl-D-isoglutaminyl-L-lysyl-D-alanyl-D-alanine (R05030, EC 6.3.5.13). Catalysed by lipid II isoglutaminyl synthase (glutamine-hydrolysing): MJO54_21815; lipid II isoglutaminyl synthase (glutamine-hydrolysing): MJO54_21810.
* XTP <=> Xanthosine 5'-phosphate. XTP + H2O <=> Xanthosine 5'-phosphate + Diphosphate (R02720, EC 3.6.1.66). Catalysed by XTP/dITP diphosphohydrolase: MJO54_07450.
* 5-Hydroxyindoleacetaldehyde <=> Serotonin. Serotonin + H2O + Oxygen <=> 5-Hydroxyindoleacetaldehyde + Ammonia + Hydrogen peroxide (R02908, EC 1.4.3.4). Catalysed by monoamine oxidase: MJO54_04785.
* Pantetheine <=> Pantetheine 4'-phosphate. ATP + Pantetheine <=> ADP + Pantetheine 4'-phosphate (R02971, EC 2.7.1.33). Catalysed by type I pantothenate kinase: coaA; type III pantothenate kinase: MJO54_21105.
* UDP-N-acetylmuramoyl-L-alanine <=> UDP-N-acetylmuramate. ATP + UDP-N-acetylmuramate + L-Alanine <=> ADP + Orthophosphate + UDP-N-acetylmuramoyl-L-alanine (R03193, EC 6.3.2.8). Catalysed by UDP-N-acetylmuramate--alanine ligase: murC (MJO54_09785).
* O-Acetyl-L-homoserine <=> L-Cystathionine. O-Acetyl-L-homoserine + L-Cysteine <=> L-Cystathionine + Acetate (R03217, EC 2.5.1.48). Catalysed by cystathionine gamma-synthase: MJO54_05875.
* 4-Trimethylammoniobutanal <=> 4-Trimethylammoniobutanoate. 4-Trimethylammoniobutanal + NAD+ + H2O <=> 4-Trimethylammoniobutanoate + NADH + H+ (R03283, EC 1.2.1.3). Catalysed by aldehyde dehydrogenase (NAD+): MJO54_01000, MJO54_15770, MJO54_19150, MJO54_19595, MJO54_19820, MJO54_20255, MJO54_22975.
* 2-Carboxy-2,5-dihydro-5-oxofuran-2-acetate <=> 3-Carboxy-cis,cis-muconate (R03307, EC 5.5.1.2). Catalysed by 3-carboxy-cis,cis-muconate cycloisomerase: pcaB (MJO54_15475).
* 3-Carboxy-cis,cis-muconate <=> 3,4-Dihydroxybenzoate. 3,4-Dihydroxybenzoate + Oxygen <=> 3-Carboxy-cis,cis-muconate (R01631, EC 1.13.11.3). Catalysed by protocatechuate 3,4-dioxygenase, alpha subunit: pcaG (MJO54_15470); protocatechuate 3,4-dioxygenase, beta subunit: pcaH (MJO54_15465).
* 3-(2,3-Dihydroxyphenyl)propanoate <=> 2-Hydroxy-6-oxonona-2,4-diene-1,9-dioate. 3-(2,3-Dihydroxyphenyl)propanoate + Oxygen <=> 2-Hydroxy-6-oxonona-2,4-diene-1,9-dioate (R04376, EC 1.13.11.16). Catalysed by 2,3-dihydroxyphenylpropionate 1,2-dioxygenase: MJO54_19500.
* 2-Carboxy-2,5-dihydro-5-oxofuran-2-acetate <=> 2-Oxo-2,3-dihydrofuran-5-acetate. 2-Carboxy-2,5-dihydro-5-oxofuran-2-acetate <=> 2-Oxo-2,3-dihydrofuran-5-acetate + CO2 (R03470, EC 4.1.1.44). Catalysed by 4-carboxymuconolactone decarboxylase: MJO54_02160, MJO54_18350, MJO54_19710, MJO54_20240; 3-oxoadipate enol-lactonase / 4-carboxymuconolactone decarboxylase: pcaC.
* Cyanate <=> Carbamate. Cyanate + H+ + HCO3- <=> CO2 + Carbamate (R03546, EC 4.2.1.104). Catalysed by cyanate lyase: cynS (MJO54_03645).
* Carbamate <=> Carbamoyl phosphate. ATP + Carbamate <=> ADP + Carbamoyl phosphate (R01395, EC 6.3.5.5). Catalysed by carbamoyl-phosphate synthase large subunit: carB; carbamoyl-phosphate synthase small subunit: carA.
* D-Allose 6-phosphate <=> D-Allulose 6-phosphate (R09030, EC 5.3.1.6). Catalysed by ribose 5-phosphate isomerase B: MJO54_07935.
* L-Selenocysteine <=> L-Alanine + Hydrogen selenide. L-Selenocysteine + Reduced acceptor <=> Hydrogen selenide + L-Alanine + Acceptor (R03599, EC 4.4.1.16). Catalysed by cysteine desulfurase / selenocysteine lyase: MJO54_12590, MJO54_21360.
* Hydrogen selenide <=> Selenophosphoric acid. ATP + Hydrogen selenide + H2O <=> AMP + Selenophosphoric acid + Orthophosphate (R03595, EC 2.7.9.3). Catalysed by selenide, water dikinase: selD (MJO54_01380).
* Selenophosphoric acid <=> L-Selenocysteinyl-tRNA(Sec). L-Seryl-tRNA(Sec) + Selenophosphoric acid <=> L-Selenocysteinyl-tRNA(Sec) + Orthophosphate (R08219, EC 2.9.1.1). Catalysed by L-seryl-tRNA(Ser) seleniumtransferase: selA (MJO54_01360).
* Aminoacetone <=> Methylglyoxal. Aminoacetone + H2O + Oxygen <=> Methylglyoxal + Ammonia + Hydrogen peroxide (R02529, EC 1.4.3.4). Catalysed by monoamine oxidase: MJO54_04785.
* Phylloquinone <=> Phylloquinol. Phylloquinone + NADH + H+ <=> Phylloquinol + NAD+ (R03816, EC 1.6.5.2). Catalysed by NAD(P)H dehydrogenase (quinone): wrbA.
* Glutaminyl-tRNA <=> L-Glutamyl-tRNA(Gln). Glutaminyl-tRNA + L-Glutamate + Orthophosphate + ADP <=> L-Glutamyl-tRNA(Gln) + L-Glutamine + ATP + H2O (R03905, EC 6.3.5.7). Catalysed by aspartyl-tRNA(Asn)/glutamyl-tRNA(Gln) amidotransferase subunit A: MJO54_15410, gatA (MJO54_15625); aspartyl-tRNA(Asn)/glutamyl-tRNA(Gln) amidotransferase subunit B: gatB (MJO54_15600); aspartyl-tRNA(Asn)/glutamyl-tRNA(Gln) amidotransferase subunit C: gatC (MJO54_15630).
* 3-Hydroxyisovaleryl-CoA <=> 3-Methylcrotonyl-CoA. 3-Hydroxyisovaleryl-CoA <=> 3-Methylcrotonyl-CoA + H2O (R04137, EC 4.2.1.17). Catalysed by enoyl-CoA hydratase: MJO54_05830, MJO54_07775, MJO54_12555, MJO54_15855; 3-hydroxyacyl-CoA dehydrogenase / enoyl-CoA hydratase / 3-hydroxybutyryl-CoA epimerase: MJO54_04250.
* (2S,3S)-3-Hydroxy-2-methylbutanoyl-CoA <=> 2-Methylacetoacetyl-CoA. (2S,3S)-3-Hydroxy-2-methylbutanoyl-CoA + NAD+ <=> 2-Methylacetoacetyl-CoA + NADH + H+ (R04203, EC 1.1.1.35). Catalysed by 3-hydroxyacyl-CoA dehydrogenase / enoyl-CoA hydratase / 3-hydroxybutyryl-CoA epimerase: MJO54_04250.
* (2S,3S)-3-Hydroxy-2-methylbutanoyl-CoA <=> 2-Methylbut-2-enoyl-CoA. (2S,3S)-3-Hydroxy-2-methylbutanoyl-CoA <=> 2-Methylbut-2-enoyl-CoA + H2O (R04204, EC 4.2.1.17). Catalysed by enoyl-CoA hydratase: MJO54_05830, MJO54_07775, MJO54_12555, MJO54_15855; 3-hydroxyacyl-CoA dehydrogenase / enoyl-CoA hydratase / 3-hydroxybutyryl-CoA epimerase: MJO54_04250.
* 2-Methylbut-2-enoyl-CoA <=> (S)-2-Methylbutanoyl-CoA. (S)-2-Methylbutanoyl-CoA + Acceptor <=> 2-Methylbut-2-enoyl-CoA + Reduced acceptor (R03172, EC 1.3.8.5, 1.3.8.7). Catalysed by acyl-CoA dehydrogenase: MJO54_01275, MJO54_03910, MJO54_04060, MJO54_04085, MJO54_04855, MJO54_05250, MJO54_06300, MJO54_14385, MJO54_16290, MJO54_16330, MJO54_23180; short-chain 2-methylacyl-CoA dehydrogenase: MJO54_07705.
* 3-(3-Hydroxyphenyl)propanoic acid <=> 3-(2,3-Dihydroxyphenyl)propanoate. 3-(3-Hydroxyphenyl)propanoic acid + Oxygen + NADH + H+ <=> 3-(2,3-Dihydroxyphenyl)propanoate + H2O + NAD+ (R06786, EC 1.14.13.127). Catalysed by 3-(3-hydroxy-phenyl)propionate hydroxylase: MJO54_06425, MJO54_19505.
* Phenylpropanoate <=> cis-3-(Carboxy-ethyl)-3,5-cyclo-hexadiene-1,2-diol. Phenylpropanoate + Oxygen + NADH + H+ <=> cis-3-(Carboxy-ethyl)-3,5-cyclo-hexadiene-1,2-diol + NAD+ (R06782, EC 1.14.12.19). Catalysed by 3-phenylpropionate/trans-cinnamate dioxygenase ferredoxin reductase component: MJO54_09915, MJO54_11200, MJO54_21840.
* 5-Hydroxyindoleacetaldehyde <=> 5-Hydroxyindoleacetate. 5-Hydroxyindoleacetaldehyde + NAD+ + H2O <=> 5-Hydroxyindoleacetate + H+ + NADH (R04903, EC 1.2.1.3). Catalysed by aldehyde dehydrogenase (NAD+): MJO54_01000, MJO54_15770, MJO54_19150, MJO54_19595, MJO54_19820, MJO54_20255, MJO54_22975.
* 5-Hydroxykynurenamine <=> 4,6-Dihydroxyquinoline. 5-Hydroxykynurenamine + H2O + Oxygen <=> 4,6-Dihydroxyquinoline + Ammonia + Hydrogen peroxide + H2O (R04908, EC 1.4.3.4). Catalysed by monoamine oxidase: MJO54_04785.
* L-Selenocysteine <=> L-Selenocystathionine. O-Phosphorylhomoserine + L-Selenocysteine <=> L-Selenocystathionine + Orthophosphate (R04944, EC 2.5.1.48). Catalysed by cystathionine gamma-synthase: MJO54_05875.
* L-Selenocystathionine <=> Selenohomocysteine. L-Selenocystathionine + H2O <=> Selenohomocysteine + Ammonia + Pyruvate (R04941, EC 4.4.1.13). Catalysed by cysteine-S-conjugate beta-lyase: MJO54_06975.
* Selenohomocysteine <=> L-Selenomethionine. Selenohomocysteine + 5-Methyltetrahydropteroyltri-L-glutamate <=> L-Selenomethionine + Tetrahydropteroyltri-L-glutamate (R09365, EC 2.1.1.13, 2.1.1.14). Catalysed by 5-methyltetrahydrofolate--homocysteine methyltransferase: metH; 5-methyltetrahydropteroyltriglutamate--homocysteine methyltransferase: metE.
* L-Selenomethionine <=> Selenomethionyl-tRNA(Met). ATP + L-Selenomethionine + tRNA(Met) <=> AMP + Diphosphate + Selenomethionyl-tRNA(Met) (R04773, EC 6.1.1.10). Catalysed by methionyl-tRNA synthetase: metG (MJO54_05435).
* L-Selenocysteine <=> L-Selenocystathionine. O-Succinyl-L-homoserine + L-Selenocysteine <=> L-Selenocystathionine + Succinate (R04946, EC 2.5.1.48). Catalysed by cystathionine gamma-synthase: MJO54_05875.
* trans-3-Chloroacrylic acid <=> trans-3-Chloroallyl aldehyde. trans-3-Chloroallyl aldehyde + H2O <=> trans-3-Chloroacrylic acid + 2 H+ (R05237, EC 1.2.1.3). Catalysed by aldehyde dehydrogenase (NAD+): MJO54_01000, MJO54_15770, MJO54_19150, MJO54_19595, MJO54_19820, MJO54_20255, MJO54_22975.
* trans-3-Chloroallyl aldehyde <=> trans-3-Chloro-2-propene-1-ol. trans-3-Chloro-2-propene-1-ol + NAD+ <=> trans-3-Chloroallyl aldehyde + NADH + H+ (R05233, EC 1.1.1.1). Catalysed by alcohol dehydrogenase: MJO54_05340, MJO54_09865, MJO54_13345; S-(hydroxymethyl)glutathione dehydrogenase / alcohol dehydrogenase: MJO54_00770, MJO54_20305; alcohol dehydrogenase, propanol-preferring: MJO54_11170.
* trans-3-Chloro-2-propene-1-ol <=> trans-1,3-Dichloropropene. trans-1,3-Dichloropropene + H2O <=> trans-3-Chloro-2-propene-1-ol + Hydrochloric acid (R05367, EC 3.8.1.5). Catalysed by haloalkane dehalogenase: MJO54_15755, MJO54_21955.
* cis-3-Chloroacrylic acid <=> cis-3-Chloroallyl aldehyde. cis-3-Chloroallyl aldehyde + H2O <=> cis-3-Chloroacrylic acid + 2 H+ (R05238, EC 1.2.1.3). Catalysed by aldehyde dehydrogenase (NAD+): MJO54_01000, MJO54_15770, MJO54_19150, MJO54_19595, MJO54_19820, MJO54_20255, MJO54_22975.
* cis-3-Chloroallyl aldehyde <=> cis-3-Chloro-2-propene-1-ol. cis-3-Chloro-2-propene-1-ol + NAD+ <=> cis-3-Chloroallyl aldehyde + NADH + H+ (R05234, EC 1.1.1.1). Catalysed by alcohol dehydrogenase: MJO54_05340, MJO54_09865, MJO54_13345; S-(hydroxymethyl)glutathione dehydrogenase / alcohol dehydrogenase: MJO54_00770, MJO54_20305; alcohol dehydrogenase, propanol-preferring: MJO54_11170.
* cis-3-Chloro-2-propene-1-ol <=> cis-1,3-Dichloropropene. cis-1,3-Dichloropropene + H2O <=> cis-3-Chloro-2-propene-1-ol + Hydrochloric acid (R05368, EC 3.8.1.5). Catalysed by haloalkane dehalogenase: MJO54_15755, MJO54_21955.
* Chloroacetic acid <=> Chloroacetaldehyde. Chloroacetaldehyde + NAD+ + H2O <=> Chloroacetic acid + NADH + H+ (R05286, EC 1.2.1.3). Catalysed by aldehyde dehydrogenase (NAD+): MJO54_01000, MJO54_15770, MJO54_19150, MJO54_19595, MJO54_19820, MJO54_20255, MJO54_22975.
* 2-Chloroethanol <=> 1,2-Dichloroethane. 1,2-Dichloroethane + H2O <=> 2-Chloroethanol + Hydrochloric acid (R05284, EC 3.8.1.5). Catalysed by haloalkane dehalogenase: MJO54_15755, MJO54_21955.
* Adipyl-CoA <=> 5-Carboxy-2-pentenoyl-CoA. Adipyl-CoA + FAD <=> 5-Carboxy-2-pentenoyl-CoA + FADH2 (R06943, EC 1.3.99.-). Catalysed by acyl-CoA dehydrogenase: MJO54_10855.
* cis-2-Chloro-4-carboxymethylenebut-2-en-1,4-olide <=> 2-Chloromaleylacetate. cis-2-Chloro-4-carboxymethylenebut-2-en-1,4-olide + H2O <=> 2-Chloromaleylacetate (R05511, EC 3.1.1.45). Catalysed by carboxymethylenebutenolidase: MJO54_11845, MJO54_14365.
* Biuret <=> Urea-1-carboxylate. Biuret + H2O <=> Urea-1-carboxylate + Ammonia (R05563, EC 3.5.1.84). Catalysed by biuret amidohydrolase: MJO54_19115.
* Cobalt-precorrin 3 <=> Cobalt-precorrin 4. Cobalt-precorrin 3 + S-Adenosyl-L-methionine <=> Cobalt-precorrin 4 + S-Adenosyl-L-homocysteine (R05809, EC 2.1.1.131). Catalysed by precorrin-2 C20-methyltransferase / precorrin-3B C17-methyltransferase: MJO54_17940.
* 4'-Hydroxyacetophenone <=> 4-Hydroxyphenyl acetate. 4'-Hydroxyacetophenone + NADPH + H+ + Oxygen <=> 4-Hydroxyphenyl acetate + NADP+ + H2O (R06892, EC 1.14.13.84). Catalysed by 4-hydroxyacetophenone monooxygenase: MJO54_18455.
* 4-Fluoromuconolactone <=> 2-Maleylacetate. 4-Fluoromuconolactone + H2O <=> 2-Maleylacetate + Hydrofluoric acid (R08121, EC 3.1.1.45). Catalysed by carboxymethylenebutenolidase: MJO54_11845, MJO54_14365.
* (S)-2-Aminobutanoate <=> 2-Oxobutanoate. (S)-2-Aminobutanoate + 2-Oxoglutarate <=> 2-Oxobutanoate + L-Glutamate (R10991, EC 2.6.1.42). Catalysed by branched-chain amino acid aminotransferase: MJO54_09515.
* (S)-2-Aminobutanoate <=> gamma-L-Glutamyl-L-2-aminobutyrate. ATP + L-Glutamate + (S)-2-Aminobutanoate <=> ADP + Orthophosphate + gamma-L-Glutamyl-L-2-aminobutyrate (R10993, EC 6.3.2.2). Catalysed by glutamate---cysteine ligase: egtA.
* Triacylated phosphatidyl-myo-inositol tetramannoside <=> Triacylated phosphatidyl-myo-inositol pentamannoside. beta-D-Mannosylphosphodecaprenol + Triacylated phosphatidyl-myo-inositol tetramannoside <=> Decaprenol phosphate + Triacylated phosphatidyl-myo-inositol pentamannoside (R11997, EC 2.4.1.-). Catalysed by alpha-1,2-mannosyltransferase: MJO54_06510.
* Bilirubin <=> Biliverdin. Bilirubin + Oxidised coenzyme F420-(gamma-Glu)n <=> Biliverdin + Reduced coenzyme F420-(gamma-Glu)n (R12481, EC 1.3.98.-). Catalysed by F420H(2)-dependent biliverdin reductase: MJO54_11870.
* 1,3,4,6-Tetrachloro-1,4-cyclohexadiene + H2O <=> 2,4,5-Trichloro-2,5-cyclohexadiene-1-ol + Hydrochloric acid (R05369, EC 3.8.1.5). Catalysed by haloalkane dehalogenase: MJO54_15755, MJO54_21955.
* 2,4,5-Trichloro-2,5-cyclohexadiene-1-ol + H2O <=> 2,5-Dichloro-2,5-cyclohexadiene-1,4-diol + Hydrochloric acid (R05370, EC 3.8.1.5). Catalysed by haloalkane dehalogenase: MJO54_15755, MJO54_21955.

## Other genes on the map
* MJO54_05920: nuclear transport factor 2 family protein [K01822; EC 5.3.3.1]
* MJO54_20630: nuclear transport factor 2 family protein [K01822; EC 5.3.3.1]
* atpB (MJO54_07225): F0F1 ATP synthase subunit A [K02108]
* MJO54_07235: F0F1 ATP synthase subunit B [K02109]
* MJO54_07240: F0F1 ATP synthase subunit B/delta [K02109]
* MJO54_07230: F0F1 ATP synthase subunit C [K02110]
* atpA (MJO54_07245): F0F1 ATP synthase subunit alpha [K02111; EC 7.1.2.2, 7.2.2.1]
* atpD (MJO54_07255): F0F1 ATP synthase subunit beta [K02112; EC 7.1.2.2, 7.2.2.1]
* MJO54_07260: F0F1 ATP synthase subunit epsilon [K02114]
* MJO54_07250: F0F1 ATP synthase subunit gamma [K02115]
* ctaD (MJO54_14940): cytochrome c oxidase subunit I [K02274; EC 7.1.1.9]
* ctaD (MJO54_15880): cytochrome c oxidase subunit I [K02274; EC 7.1.1.9]
* MJO54_09560: cytochrome c oxidase subunit II [K02275; EC 7.1.1.9]
* MJO54_09600: heme-copper oxidase subunit III [K02276; EC 7.1.1.9]
* MJO54_09745: penicillin-binding protein 2 [K03587; EC 3.4.16.4]
* MJO54_05430: FAD-dependent oxidoreductase [K03885; EC 1.6.5.9]
* MJO54_11135: NAD(P)/FAD-dependent oxidoreductase [K03885; EC 1.6.5.9]
* MJO54_09595: cytochrome c [K03889; EC 7.1.1.8]
* MJO54_09590: ubiquinol-cytochrome c reductase iron-sulfur subunit [K03890; EC 7.1.1.8]
* MJO54_09585: cytochrome bc complex cytochrome b subunit [K03891; EC 7.1.1.8]
* pbpA (MJO54_00090): D,D-transpeptidase PbpA [K05364]
* MJO54_01325: quinol oxidase [K05908; EC 1.8.5.2]
* MJO54_15035: D-alanyl-D-alanine carboxypeptidase [K07258; EC 3.4.16.4]
* MJO54_17840: D-alanyl-D-alanine carboxypeptidase [K07258; EC 3.4.16.4]
* dacB (MJO54_21255): D-alanyl-D-alanine carboxypeptidase/D-alanyl-D-alanine-endopeptidase [K07259; EC 3.4.16.4, 3.4.21.-]
* MJO54_22495: galactan 5-O-arabinofuranosyltransferase [K13686; EC 2.4.2.46]
* MJO54_22560: hypothetical protein [K13687; EC 2.4.2.-]
* MJO54_10365: glycosyltransferase family 39 protein [K14340; EC 2.4.1.-]
* MJO54_00410: acyl-CoA desaturase [K22769; EC 1.14.19.-]
* MJO54_16855: fatty acid desaturase [K22769; EC 1.14.19.-]
* MJO54_00405: ferredoxin reductase [K22770]
* MJO54_16860: ferredoxin reductase [K22770]
* MJO54_09565: cytochrome c oxidase subunit 4 [K27109; EC 7.1.1.9]

## Modules complete in this genome
* Valine/isoleucine biosynthesis, pyruvate => valine / 2-oxobutanoate => isoleucine (M00019)
* Serine biosynthesis, glycerate-3P => serine (M00020)
* Cysteine biosynthesis, serine => cysteine (M00021)
* GABA (gamma-Aminobutyrate) shunt (M00027)
* Histidine biosynthesis, PRPP => histidine (M00026)
* Ornithine biosynthesis, glutamate => ornithine (M00028)
* Methionine degradation (M00035)
* De novo purine biosynthesis, PRPP + glutamine => IMP (M00048)
* Adenine ribonucleotide biosynthesis, IMP => ADP,ATP (M00049)
* Guanine ribonucleotide biosynthesis, IMP => GDP,GTP (M00050)
* Pyrimidine ribonucleotide biosynthesis, UMP => UDP/UTP,CDP/CTP (M00052)
* Ectoine biosynthesis, aspartate => ectoine (M00033)
* Deoxyribonucleotide biosynthesis, ADP/GDP/CDP/UDP => dATP/dGTP/dCTP/dUTP (M00053)
* beta-Oxidation, acyl-CoA synthesis (M00086)
* NADH:quinone oxidoreductase, prokaryotes (M00144)
* Succinate dehydrogenase, prokaryotes (M00149)
* Citrate cycle, first carbon oxidation, oxaloacetate => 2-oxoglutarate (M00010)
* Citrate cycle, second carbon oxidation, 2-oxoglutarate => oxaloacetate (M00011)
* Glyoxylate cycle (M00012)
* Glycolysis, core module involving three-carbon compounds (M00002)
* Gluconeogenesis, oxaloacetate => fructose-6P (M00003)
* Pentose phosphate pathway (Pentose phosphate cycle) (M00004)
* PRPP biosynthesis, ribose-5P => PRPP (M00005)
* Pentose phosphate pathway, oxidative phase, glucose-6P => ribulose-5P (M00006)
* Glycolysis (Embden-Meyerhof pathway), glucose => pyruvate (M00001)
* NAD biosynthesis, aspartate => quinolinate => NAD (M00115)
* Pantothenate biosynthesis, valine/L-aspartate => pantothenate (M00119)
* Pentose phosphate pathway, non-oxidative phase, fructose-6P => ribose-5P (M00007)
* Citrate cycle (TCA cycle, Krebs cycle) (M00009)
* Proline biosynthesis, glutamate => proline (M00015)
* Lysine biosynthesis, succinyl-DAP pathway, aspartate => lysine (M00016)
* Methionine biosynthesis, aspartate => homoserine => methionine (M00017)
* Threonine biosynthesis, aspartate => homoserine => threonine (M00018)
* Coenzyme A biosynthesis, pantothenate => CoA (M00120)
* Cobalamin biosynthesis, cobyrinate a,c-diamide => cobalamin (M00122)
* Biotin biosynthesis, pimeloyl-ACP/CoA => biotin (M00123)
* Acylglycerol degradation (M00098)
* Propanoyl-CoA metabolism, propanoyl-CoA => succinyl-CoA (M00741)
* Assimilatory sulfate reduction, sulfate => H2S (M00176)
* Trans-cinnamate degradation, trans-cinnamate => acetyl-CoA (M00545)
* Cytochrome bc1 complex respiratory unit (M00151)
* Cytochrome c oxidase, prokaryotes (M00155)
* Glycine cleavage system (M00621)
* Galactose degradation, Leloir pathway, galactose => alpha-D-glucose-1P (M00632)
* UDP-Gal biosynthesis, Gal => UDP-Gal (M00554)
* Dissimilatory nitrate reduction, nitrate => ammonia (M00530)
* Isoleucine biosynthesis, threonine => 2-oxobutanoate => isoleucine (M00570)
* F-type ATPase, prokaryotes and chloroplasts (M00157)
* Phosphate acetyltransferase-acetate kinase pathway, acetyl-CoA => acetate (M00579)
* Leucine biosynthesis, 2-oxoisovalerate => 2-oxoisocaproate (M00432)
* Fatty acid biosynthesis, initiation (M00082)
* Fatty acid biosynthesis, elongation (M00083)
* Pyruvate oxidation, pyruvate => acetyl-CoA (M00307)
* beta-Oxidation (M00087)
* Phosphatidylethanolamine (PE) biosynthesis, PA => PS => PE (M00093)
* Arginine biosynthesis, ornithine => arginine (M00844)
* Siroheme biosynthesis, glutamyl-tRNA => siroheme (M00846)
* dTDP-L-Rha biosynthesis, Glc-1P => dTDP-L-Rha (M00793)
* Glycogen biosynthesis, glucose-1P => glycogen/starch (M00854)
* Lipoic acid biosynthesis, plants and bacteria, octanoyl-ACP => dihydrolipoyl-E2/H (M00881)
* Pyrimidine deoxyribonucleotide biosynthesis, UDP => dTTP (M00938)
* Heme biosynthesis, bacteria, glutamyl-tRNA => coproporphyrin III => heme (M00926)
* UDP-GlcNAc biosynthesis, prokaryotes, Fru-6P => UDP-GlcNAc (M00909)
* Pyridoxal phosphate biosynthesis, R5P + glyceraldehyde-3P + glutamine => pyridoxal-P (M00916)
* UDP-MurNAc biosynthesis, Fru-6P => UDP-MurNAc (M00995)
* Ergothioneine biosynthesis, bacteria, histidine => ergothioneine (M01062)
* Galactofuranan biosynthesis, decaprenyl phosphate + UDP-GlcNAc (+ dTDP-Rha/UDP-Galf) => GL-5 (M00888)
* Mycolic acid biosynthesis, meromycolic acid + alpha-carboxyacyl-CoA + trehalose => TMM => TDM/mAGP/GMM (M00887)
* UDP-Galf biosynthesis, UDP-Glc => UDP-Galf (M01004)
* Meromycolic acid biosynthesis, initiation and elongation FAS II (KasA) (M00885)
* Methylcitrate cycle (M00982)
* GDP-Man biosynthesis, Fru-6P => GDP-Man (M01000)
* Meromycolic acid biosynthesis, initiation and elongation FAS II (KasA and KasB) (M00886)
